Pathway: Metabolic pathways - Litorivicinus lipolyticus (part 3 of 7)
KEGG pathway llp01100
Organism: Litorivicinus lipolyticus (Prokaryotes > Bacteria > other Gammaproteobacteria > Litorivicinus)
Projected from a reference pathway through KEGG orthologs, so not all of it need apply to this organism.

[Galactose degradation, Leloir pathway, galactose => alpha-D-glucose-1P (module M00632, complete in this genome)]
2. alpha-D-Galactose <=> alpha-D-Galactose 1-phosphate. ATP + alpha-D-Galactose <=> ADP + alpha-D-Galactose 1-phosphate (R01092, EC 2.7.1.6). Catalysed by galactokinase: galK (GH975_11365).
3. alpha-D-Galactose 1-phosphate + UDP-glucose <=> UDP-alpha-D-galactose + D-Glucose 1-phosphate. UDP-glucose + alpha-D-Galactose 1-phosphate <=> D-Glucose 1-phosphate + UDP-alpha-D-galactose (R00955, EC 2.7.7.12). Catalysed by UDPglucose--hexose-1-phosphate uridylyltransferase: galT (GH975_11360).
4. UDP-alpha-D-galactose <=> UDP-glucose. UDP-glucose <=> UDP-alpha-D-galactose (R00291, EC 5.1.3.2). Catalysed by UDP-glucose 4-epimerase: galE (GH975_04730).

[Leucine biosynthesis, 2-oxoisovalerate => 2-oxoisocaproate (module M00432, complete in this genome)]
1. 3-Methyl-2-oxobutanoic acid + Acetyl-CoA <=> alpha-Isopropylmalate. alpha-Isopropylmalate + CoA <=> Acetyl-CoA + 3-Methyl-2-oxobutanoic acid + H2O (R01213, EC 2.3.3.13). Catalysed by 2-isopropylmalate synthase: GH975_02555.
2. alpha-Isopropylmalate => (2R,3S)-3-Isopropylmalate. alpha-Isopropylmalate <=> 2-Isopropylmaleate + H2O (R03968, EC 4.2.1.33). Catalysed by 3-isopropylmalate/(R)-2-methylmalate dehydratase large subunit: leuC (GH975_03760); 3-isopropylmalate/(R)-2-methylmalate dehydratase small subunit: leuD (GH975_03765). Then: (2R,3S)-3-Isopropylmalate <=> 2-Isopropylmaleate + H2O (R04001, EC 4.2.1.33). Catalysed by 3-isopropylmalate/(R)-2-methylmalate dehydratase large subunit: leuC; 3-isopropylmalate/(R)-2-methylmalate dehydratase small subunit: leuD.
3. (2R,3S)-3-Isopropylmalate <=> 4-Methyl-2-oxopentanoate. (2R,3S)-3-Isopropylmalate + NAD+ <=> (2S)-2-Isopropyl-3-oxosuccinate + NADH + H+ (R04426, EC 1.1.1.85). Catalysed by 3-isopropylmalate dehydrogenase: leuB (GH975_03770). Then: 4-Methyl-2-oxopentanoate + CO2 <=> (2S)-2-Isopropyl-3-oxosuccinate (R01652). Non-enzymatic.

[Fatty acid biosynthesis, initiation (module M00082, complete in this genome)]
1. Acetyl-CoA <=> Malonyl-CoA. ATP + Acetyl-CoA + HCO3- <=> ADP + Orthophosphate + Malonyl-CoA (R00742, EC 6.4.1.2). Catalysed by acetyl-CoA carboxylase, biotin carboxylase subunit: accC (GH975_10955); acetyl-CoA carboxylase carboxyl transferase subunit alpha: GH975_05025; acetyl-CoA carboxylase carboxyl transferase subunit beta: GH975_03810; acetyl-CoA carboxylase biotin carboxyl carrier protein: GH975_10950.
2. Malonyl-CoA <=> Malonyl-[acyl-carrier protein]. Malonyl-CoA + Acyl-carrier protein <=> CoA + Malonyl-[acyl-carrier protein] (R01626, EC 2.3.1.39). Catalysed by [acyl-carrier-protein] S-malonyltransferase: fabD (GH975_04320).
3. From the substrate of step 1: Acetyl-CoA <=> Acetyl-[acyl-carrier protein]. Reaction R01624. No gene is listed for this step.
4. Acetyl-[acyl-carrier protein] + Malonyl-[acyl-carrier protein] <=> Acetoacetyl-[acp]. Reaction R04355 (fabB, fabF), as in step 1 of module M00083.
* Alternative to steps 3-4: Acetyl-CoA + Malonyl-[acyl-carrier protein] <=> Acetoacetyl-[acp]. Acetyl-CoA + Malonyl-[acyl-carrier protein] <=> Acetoacetyl-[acp] + CoA + CO2 (R10707, EC 2.3.1.180). Catalysed by acetoacetyl-[acyl-carrier protein] synthase: GH975_02570.

[dTDP-L-Rha biosynthesis, Glc-1P => dTDP-L-Rha (module M00793, complete in this genome)]
1. D-Glucose 1-phosphate <=> dTDP-glucose. dTTP + D-Glucose 1-phosphate <=> Diphosphate + dTDP-glucose (R02328, EC 2.7.7.24). Catalysed by glucose-1-phosphate thymidylyltransferase: rfbA (GH975_05905), rfbA (GH975_08675).
2. dTDP-glucose <=> dTDP-4-oxo-6-deoxy-D-glucose. dTDP-glucose <=> dTDP-4-oxo-6-deoxy-D-glucose + H2O (R06513, EC 4.2.1.46). Catalysed by dTDP-glucose 4,6-dehydratase: rfbB (GH975_08680), rfbB (GH975_11585).
3. dTDP-4-oxo-6-deoxy-D-glucose <=> dTDP-4-dehydro-beta-L-rhamnose (R06514, EC 5.1.3.13). Catalysed by dTDP-4-dehydrorhamnose 3,5-epimerase: rfbC (GH975_05915), rfbC (GH975_08670).
4. dTDP-4-dehydro-beta-L-rhamnose <=> dTDP-L-rhamnose. dTDP-L-rhamnose + NADP+ <=> dTDP-4-dehydro-beta-L-rhamnose + NADPH + H+ (R02777, EC 1.1.1.133). Catalysed by dTDP-4-dehydrorhamnose reductase: rfbD (GH975_05920), rfbD (GH975_08665), GH975_09660.

[Lipoic acid biosynthesis, plants and bacteria, octanoyl-ACP => dihydrolipoyl-E2/H (module M00881, complete in this genome)]
1. Octanoyl-[acp] <=> [Lipoyl-carrier protein E2]-N6-octanoyl-L-lysine. Octanoyl-[acp] + Lipoyl-carrier protein E2 <=> [Lipoyl-carrier protein E2]-N6-octanoyl-L-lysine + Acyl-carrier protein (R12427, EC 2.3.1.181). Catalysed by lipoyl(octanoyl) transferase: lipB (GH975_10855).
2. [Lipoyl-carrier protein E2]-N6-octanoyl-L-lysine <=> Enzyme N6-(dihydrolipoyl)lysine. [Lipoyl-carrier protein E2]-N6-octanoyl-L-lysine + [Fe-S] cluster scaffold protein carrying a [4Fe-4S]2+ cluster + 2 S-Adenosyl-L-methionine + 2 Reduced [2Fe-2S] ferredoxin + 8 H+ <=> Enzyme N6-(dihydrolipoyl)lysine + [Fe-S] cluster scaffold protein + 2 Hydrogen sulfide + 4 Fe2+ + 2 L-Methionine + 2 5'-Deoxyadenosine + 2 Oxidized [2Fe-2S] ferredoxin (R12423, EC 2.8.1.8). Catalysed by lipoyl synthase: lipA (GH975_09145).
3. From the substrate of step 1: Octanoyl-[acp] <=> [Glycine cleavage system H]-N6-octanoyl-L-lysine. Octanoyl-[acp] + Glycine cleavage system H <=> [Glycine cleavage system H]-N6-octanoyl-L-lysine + Acyl-carrier protein (R12428, EC 2.3.1.181). Catalysed by lipoyl(octanoyl) transferase: lipB.
4. [Glycine cleavage system H]-N6-octanoyl-L-lysine <=> Dihydrolipoylprotein. [Glycine cleavage system H]-N6-octanoyl-L-lysine + [Fe-S] cluster scaffold protein carrying a [4Fe-4S]2+ cluster + 2 S-Adenosyl-L-methionine + 2 Reduced [2Fe-2S] ferredoxin + 8 H+ <=> Dihydrolipoylprotein + [Fe-S] cluster scaffold protein + 2 Hydrogen sulfide + 4 Fe2+ + 2 L-Methionine + 2 5'-Deoxyadenosine + 2 Oxidized [2Fe-2S] ferredoxin (R12424, EC 2.8.1.8). Catalysed by lipoyl synthase: lipA.

[Guanine ribonucleotide degradation, GMP => Urate (module M00959, complete in this genome)]
1. GMP <=> Guanosine. GMP + H2O <=> Guanosine + Orthophosphate (R01227, EC 3.1.3.5, 3.1.3.-). Catalysed by 5'/3'-nucleotidase: surE; GMP/IMP 5'-nucleotidase: GH975_00090.
2. Guanosine <=> Guanine. Guanosine + Orthophosphate <=> Guanine + alpha-D-Ribose 1-phosphate (R02147, EC 2.4.2.1). Catalysed by purine-nucleoside/S-methyl-5'-thioadenosine phosphorylase / adenosine deaminase: pgeF; purine/pyrimidine-nucleoside phosphorylase: GH975_02495.
3. Guanine <=> Xanthine. Guanine + H2O <=> Xanthine + Ammonia (R01676, EC 3.5.4.3). Catalysed by guanine deaminase: guaD (GH975_11405).
4. Xanthine <=> Urate. Reaction R02103 (xdhA, xdhB), as in step 7 of module M00958.

[Thiamine salvage pathway, HMP/HET => TMP (module M00899, complete in this genome)]
1. 5-(2-Hydroxyethyl)-4-methylthiazole <=> 4-Methyl-5-(2-phosphooxyethyl)thiazole. ATP + 5-(2-Hydroxyethyl)-4-methylthiazole <=> ADP + 4-Methyl-5-(2-phosphooxyethyl)thiazole (R04448, EC 2.7.1.50). Catalysed by hydroxyethylthiazole kinase: thiM (GH975_11060).
2. New starting compound: 4-Amino-5-hydroxymethyl-2-methylpyrimidine <=> 4-Amino-2-methyl-5-(phosphooxymethyl)pyrimidine. ATP + 4-Amino-5-hydroxymethyl-2-methylpyrimidine <=> ADP + 4-Amino-2-methyl-5-(phosphooxymethyl)pyrimidine (R03471, EC 2.7.1.49). Catalysed by hydroxymethylpyrimidine/phosphomethylpyrimidine kinase: thiD (GH975_11070).
3. 4-Amino-2-methyl-5-(phosphooxymethyl)pyrimidine <=> 4-Amino-5-hydroxymethyl-2-methylpyrimidine diphosphate. ATP + 4-Amino-2-methyl-5-(phosphooxymethyl)pyrimidine <=> ADP + 4-Amino-5-hydroxymethyl-2-methylpyrimidine diphosphate (R04509, EC 2.7.4.7). Catalysed by hydroxymethylpyrimidine/phosphomethylpyrimidine kinase: thiD.
4. 4-Amino-5-hydroxymethyl-2-methylpyrimidine diphosphate + 4-Methyl-5-(2-phosphooxyethyl)thiazole <=> Thiamin monophosphate. 4-Amino-5-hydroxymethyl-2-methylpyrimidine diphosphate + 4-Methyl-5-(2-phosphooxyethyl)thiazole <=> Diphosphate + Thiamin monophosphate (R03223, EC 2.5.1.3). Catalysed by thiamine-phosphate pyrophosphorylase: thiE (GH975_11065).

[Serine biosynthesis, glycerate-3P => serine (module M00020, complete in this genome)]
1. 3-Phospho-D-glycerate <=> 3-Phosphonooxypyruvate. 3-Phospho-D-glycerate + NAD+ <=> 3-Phosphonooxypyruvate + NADH + H+ (R01513, EC 1.1.1.95). Catalysed by D-3-phosphoglycerate dehydrogenase / 2-oxoglutarate reductase: serA (GH975_01430).
2. 3-Phosphonooxypyruvate <=> O-Phospho-L-serine. O-Phospho-L-serine + 2-Oxoglutarate <=> 3-Phosphonooxypyruvate + L-Glutamate (R04173, EC 2.6.1.52). Catalysed by phosphoserine aminotransferase: serC (GH975_05475).
3. O-Phospho-L-serine <=> L-Serine. O-Phospho-L-serine + H2O <=> L-Serine + Orthophosphate (R00582, EC 3.1.3.3). Catalysed by phosphoserine phosphatase: serB (GH975_01745).

[Proline biosynthesis, glutamate => proline (module M00015, complete in this genome)]
1. L-Glutamate <=> L-Glutamyl 5-phosphate. ATP + L-Glutamate <=> ADP + L-Glutamyl 5-phosphate (R00239, EC 2.7.2.11). Catalysed by glutamate 5-kinase: GH975_10145.
2. L-Glutamyl 5-phosphate <=> L-Glutamate 5-semialdehyde. L-Glutamate 5-semialdehyde + Orthophosphate + NADP+ <=> L-Glutamyl 5-phosphate + NADPH + H+ (R03313, EC 1.2.1.41). Catalysed by glutamate-5-semialdehyde dehydrogenase: GH975_10905.
3. L-Glutamate 5-semialdehyde <=> (S)-1-Pyrroline-5-carboxylate. L-Glutamate 5-semialdehyde <=> (S)-1-Pyrroline-5-carboxylate + H2O (R03314). Non-enzymatic.
4. (S)-1-Pyrroline-5-carboxylate <=> L-Proline. L-Proline + NADP+ <=> (S)-1-Pyrroline-5-carboxylate + NADPH + H+ (R01251, EC 1.5.1.2). Catalysed by pyrroline-5-carboxylate reductase: GH975_01110.

[UDP-Glc biosynthesis, Glc => UDP-Glc (module M00549, complete in this genome)]
1. alpha-D-Glucose <=> alpha-D-Glucose 6-phosphate. Reaction R01786 (glk), as in step 1 of module M00001.
2. alpha-D-Glucose 6-phosphate <=> D-Glucose 1-phosphate. D-Glucose 1-phosphate <=> alpha-D-Glucose 6-phosphate (R00959, EC 5.4.2.2). Catalysed by phosphomannomutase / phosphoglucomutase: GH975_01000.
3. D-Glucose 1-phosphate <=> UDP-glucose. UTP + D-Glucose 1-phosphate <=> Diphosphate + UDP-glucose (R00289, EC 2.7.7.9). Catalysed by UTP--glucose-1-phosphate uridylyltransferase: galU (GH975_07965).

[Phosphatidylethanolamine (PE) biosynthesis, PA => PS => PE (module M00093, complete in this genome)]
1. Phosphatidate <=> CDP-diacylglycerol. CTP + Phosphatidate <=> Diphosphate + CDP-diacylglycerol (R01799, EC 2.7.7.41). Catalysed by phosphatidate cytidylyltransferase: GH975_04970.
2. CDP-diacylglycerol <=> Phosphatidylserine. CDP-diacylglycerol + L-Serine <=> CMP + Phosphatidylserine (R01800, EC 2.7.8.8). Catalysed by CDP-diacylglycerol---serine O-phosphatidyltransferase: pssA (GH975_10030).
3. Phosphatidylserine <=> Phosphatidylethanolamine. Phosphatidylserine <=> Phosphatidylethanolamine + CO2 (R02055, EC 4.1.1.65). Catalysed by phosphatidylserine decarboxylase: psd (GH975_01785).

[Arginine biosynthesis, ornithine => arginine (module M00844, complete in this genome)]
1. Carbamoyl phosphate + L-Ornithine <=> L-Citrulline. Carbamoyl phosphate + L-Ornithine <=> Orthophosphate + L-Citrulline (R01398, EC 2.1.3.3). Catalysed by ornithine carbamoyltransferase: argF (GH975_07265).
2. L-Citrulline + L-Aspartate <=> N-(L-Arginino)succinate. ATP + L-Citrulline + L-Aspartate <=> AMP + Diphosphate + N-(L-Arginino)succinate (R01954, EC 6.3.4.5). Catalysed by argininosuccinate synthase: GH975_04120.
3. N-(L-Arginino)succinate <=> L-Arginine + Fumarate. N-(L-Arginino)succinate <=> Fumarate + L-Arginine (R01086, EC 4.3.2.1). Catalysed by argininosuccinate lyase: argH (GH975_00245).

[UDP-QuiNAc biosynthesis, UDP-GlcNAc => UDP-QuiNAc (module M01009, complete in this genome)]
1. UDP-N-acetyl-alpha-D-glucosamine <=> UDP-2-acetamido-4-dehydro-2,6-dideoxyglucose. UDP-N-acetyl-alpha-D-glucosamine <=> UDP-2-acetamido-4-dehydro-2,6-dideoxyglucose + H2O (R10266, EC 4.2.1.135). Catalysed by UDP-N-acetylglucosamine 4,6-dehydratase: GH975_00255, GH975_08720.
2. UDP-2-acetamido-4-dehydro-2,6-dideoxyglucose <=> UDP-2-acetamido-2,6-dideoxy-alpha-D-glucose. UDP-2-acetamido-4-dehydro-2,6-dideoxyglucose + NADPH + H+ <=> UDP-2-acetamido-2,6-dideoxy-alpha-D-glucose + NADP+ (R12556, EC 1.1.1.426). Catalysed by UDP-N-acetyl-alpha-D-quinovosamine dehydrogenase: GH975_08620. Alternatively: UDP-2-acetamido-4-dehydro-2,6-dideoxyglucose + NADH + H+ <=> UDP-2-acetamido-2,6-dideoxy-alpha-D-glucose + NAD+ (R12760, EC 1.1.1.426). Catalysed by UDP-N-acetyl-alpha-D-quinovosamine dehydrogenase: GH975_08620.

[Glutathione biosynthesis, glutamate => glutathione (module M00118, complete in this genome)]
1. L-Glutamate <=> gamma-L-Glutamyl-L-cysteine. ATP + L-Glutamate + L-Cysteine <=> ADP + Orthophosphate + gamma-L-Glutamyl-L-cysteine (R00894, EC 6.3.2.2). Catalysed by glutamate---cysteine ligase: gshA (GH975_00105).
2. gamma-L-Glutamyl-L-cysteine <=> Glutathione. ATP + gamma-L-Glutamyl-L-cysteine + Glycine <=> ADP + Orthophosphate + Glutathione (R00497, EC 6.3.2.3). Catalysed by glutathione synthase: gshB (GH975_01160).

[Phosphate acetyltransferase-acetate kinase pathway, acetyl-CoA => acetate (module M00579, complete in this genome)]
1. Acetyl-CoA <=> Acetyl phosphate. Acetyl-CoA + Orthophosphate <=> CoA + Acetyl phosphate (R00230, EC 2.3.1.8). Catalysed by phosphate acetyltransferase: GH975_03155.
2. Acetyl phosphate <=> Acetate. ATP + Acetate <=> ADP + Acetyl phosphate (R00315, EC 2.7.2.1). Catalysed by acetate kinase: GH975_03150.

[Proline degradation, proline => glutamate (module M00970, complete in this genome)]
1. L-Proline <=> (S)-1-Pyrroline-5-carboxylate. L-Proline + Quinone <=> (S)-1-Pyrroline-5-carboxylate + Hydroquinone (R01253, EC 1.5.5.2). Catalysed by RHH-type transcriptional regulator, proline utilization regulon repressor / proline dehydrogenase / delta 1-pyrroline-5-carboxylate dehydrogenase: GH975_11950.
2. (S)-1-Pyrroline-5-carboxylate <=> L-Glutamate 5-semialdehyde. L-Glutamate 5-semialdehyde <=> (S)-1-Pyrroline-5-carboxylate + H2O (R03314). Non-enzymatic.
3. L-Glutamate 5-semialdehyde <=> L-Glutamate. L-Glutamate 5-semialdehyde + NADP+ + H2O <=> L-Glutamate + NADPH + H+ (R13148, EC 1.2.1.88). Catalysed by RHH-type transcriptional regulator, proline utilization regulon repressor / proline dehydrogenase / delta 1-pyrroline-5-carboxylate dehydrogenase: GH975_11950.

[beta-Oxidation (module M00087, partly present)]
1. Palmitoyl-CoA <=> trans-Hexadec-2-enoyl-CoA. Palmitoyl-CoA + FAD <=> trans-Hexadec-2-enoyl-CoA + FADH2 (R01279, EC 1.3.99.-). Catalysed by acyl-CoA dehydrogenase: GH975_06640.
2. trans-Hexadec-2-enoyl-CoA <=> (S)-3-Hydroxyhexadecanoyl-CoA. (S)-3-Hydroxyhexadecanoyl-CoA <=> trans-Hexadec-2-enoyl-CoA + H2O (R04738, EC 4.2.1.17). Catalysed by 3-hydroxyacyl-CoA dehydrogenase / enoyl-CoA hydratase / 3-hydroxybutyryl-CoA epimerase: GH975_06645; 3-hydroxyacyl-CoA dehydrogenase / enoyl-CoA hydratase / 3-hydroxybutyryl-CoA epimerase / enoyl-CoA isomerase: fadB (GH975_07290).
3. (S)-3-Hydroxyhexadecanoyl-CoA <=> 3-Oxopalmitoyl-CoA. (S)-3-Hydroxyhexadecanoyl-CoA + NAD+ <=> 3-Oxopalmitoyl-CoA + NADH + H+ (R04737, EC 1.1.1.35). Catalysed by 3-hydroxyacyl-CoA dehydrogenase / enoyl-CoA hydratase / 3-hydroxybutyryl-CoA epimerase: GH975_06645; 3-hydroxyacyl-CoA dehydrogenase / enoyl-CoA hydratase / 3-hydroxybutyryl-CoA epimerase / enoyl-CoA isomerase: fadB.
4. 3-Oxopalmitoyl-CoA <=> Tetradecanoyl-CoA + Acetyl-CoA. Reaction R03991. No gene is listed for this step.
5. Tetradecanoyl-CoA <=> trans-Tetradec-2-enoyl-CoA. Tetradecanoyl-CoA + FAD <=> trans-Tetradec-2-enoyl-CoA + FADH2 (R03990, EC 1.3.99.-). Catalysed by acyl-CoA dehydrogenase: GH975_06640.
6. trans-Tetradec-2-enoyl-CoA <=> (S)-3-Hydroxytetradecanoyl-CoA. (S)-3-Hydroxytetradecanoyl-CoA <=> trans-Tetradec-2-enoyl-CoA + H2O (R04740, EC 4.2.1.17). Catalysed by 3-hydroxyacyl-CoA dehydrogenase / enoyl-CoA hydratase / 3-hydroxybutyryl-CoA epimerase: GH975_06645; 3-hydroxyacyl-CoA dehydrogenase / enoyl-CoA hydratase / 3-hydroxybutyryl-CoA epimerase / enoyl-CoA isomerase: fadB.
7. (S)-3-Hydroxytetradecanoyl-CoA <=> 3-Oxotetradecanoyl-CoA. (S)-3-Hydroxytetradecanoyl-CoA + NAD+ <=> 3-Oxotetradecanoyl-CoA + NADH (R04739, EC 1.1.1.35). Catalysed by 3-hydroxyacyl-CoA dehydrogenase / enoyl-CoA hydratase / 3-hydroxybutyryl-CoA epimerase: GH975_06645; 3-hydroxyacyl-CoA dehydrogenase / enoyl-CoA hydratase / 3-hydroxybutyryl-CoA epimerase / enoyl-CoA isomerase: fadB.
8. 3-Oxotetradecanoyl-CoA <=> Lauroyl-CoA + Acetyl-CoA. Reaction R03858. No gene is listed for this step.
9. Lauroyl-CoA <=> 2-trans-Dodecenoyl-CoA. Lauroyl-CoA + FAD <=> 2-trans-Dodecenoyl-CoA + FADH2 (R03857, EC 1.3.99.-). Catalysed by acyl-CoA dehydrogenase: GH975_06640.
10. 2-trans-Dodecenoyl-CoA <=> (S)-3-Hydroxydodecanoyl-CoA. (S)-3-Hydroxydodecanoyl-CoA <=> 2-trans-Dodecenoyl-CoA + H2O (R04170, EC 4.2.1.17). Catalysed by 3-hydroxyacyl-CoA dehydrogenase / enoyl-CoA hydratase / 3-hydroxybutyryl-CoA epimerase: GH975_06645; 3-hydroxyacyl-CoA dehydrogenase / enoyl-CoA hydratase / 3-hydroxybutyryl-CoA epimerase / enoyl-CoA isomerase: fadB.
11. (S)-3-Hydroxydodecanoyl-CoA <=> 3-Oxododecanoyl-CoA. (S)-3-Hydroxydodecanoyl-CoA + NAD+ <=> 3-Oxododecanoyl-CoA + NADH + H+ (R04741, EC 1.1.1.35). Catalysed by 3-hydroxyacyl-CoA dehydrogenase / enoyl-CoA hydratase / 3-hydroxybutyryl-CoA epimerase: GH975_06645; 3-hydroxyacyl-CoA dehydrogenase / enoyl-CoA hydratase / 3-hydroxybutyryl-CoA epimerase / enoyl-CoA isomerase: fadB.
12. 3-Oxododecanoyl-CoA <=> Decanoyl-CoA + Acetyl-CoA. Reaction R04742. No gene is listed for this step.
13. Decanoyl-CoA <=> trans-Dec-2-enoyl-CoA. Decanoyl-CoA + FAD <=> trans-Dec-2-enoyl-CoA + FADH2 (R04754, EC 1.3.99.-). Catalysed by acyl-CoA dehydrogenase: GH975_06640.
14. trans-Dec-2-enoyl-CoA <=> (S)-Hydroxydecanoyl-CoA. (S)-Hydroxydecanoyl-CoA <=> trans-Dec-2-enoyl-CoA + H2O (R04744, EC 4.2.1.17). Catalysed by 3-hydroxyacyl-CoA dehydrogenase / enoyl-CoA hydratase / 3-hydroxybutyryl-CoA epimerase: GH975_06645; 3-hydroxyacyl-CoA dehydrogenase / enoyl-CoA hydratase / 3-hydroxybutyryl-CoA epimerase / enoyl-CoA isomerase: fadB.
15. (S)-Hydroxydecanoyl-CoA <=> 3-Oxodecanoyl-CoA. Reaction R04743. No gene is listed for this step.
16. 3-Oxodecanoyl-CoA <=> Octanoyl-CoA + Acetyl-CoA. Reaction R03778. No gene is listed for this step.
17. Octanoyl-CoA <=> trans-Oct-2-enoyl-CoA. Octanoyl-CoA + FAD <=> trans-Oct-2-enoyl-CoA + FADH2 (R03777, EC 1.3.99.-). Catalysed by acyl-CoA dehydrogenase: GH975_06640.
18. trans-Oct-2-enoyl-CoA <=> (S)-3-Hydroxyoctanoyl-CoA. (S)-3-Hydroxyoctanoyl-CoA <=> trans-Oct-2-enoyl-CoA + H2O (R04746, EC 4.2.1.17). Catalysed by 3-hydroxyacyl-CoA dehydrogenase / enoyl-CoA hydratase / 3-hydroxybutyryl-CoA epimerase: GH975_06645; 3-hydroxyacyl-CoA dehydrogenase / enoyl-CoA hydratase / 3-hydroxybutyryl-CoA epimerase / enoyl-CoA isomerase: fadB.
19. (S)-3-Hydroxyoctanoyl-CoA <=> 3-Oxooctanoyl-CoA. (S)-3-Hydroxyoctanoyl-CoA + NAD+ <=> 3-Oxooctanoyl-CoA + NADH + H+ (R04745, EC 1.1.1.35). Catalysed by 3-hydroxyacyl-CoA dehydrogenase / enoyl-CoA hydratase / 3-hydroxybutyryl-CoA epimerase: GH975_06645; 3-hydroxyacyl-CoA dehydrogenase / enoyl-CoA hydratase / 3-hydroxybutyryl-CoA epimerase / enoyl-CoA isomerase: fadB.
20. 3-Oxooctanoyl-CoA <=> Hexanoyl-CoA + Acetyl-CoA. Reaction R04747. No gene is listed for this step.
21. Hexanoyl-CoA <=> trans-Hex-2-enoyl-CoA. Hexanoyl-CoA + FAD <=> trans-Hex-2-enoyl-CoA + FADH2 (R04751, EC 1.3.99.-). Catalysed by acyl-CoA dehydrogenase: GH975_06640.
22. trans-Hex-2-enoyl-CoA <=> (S)-Hydroxyhexanoyl-CoA. (S)-Hydroxyhexanoyl-CoA <=> trans-Hex-2-enoyl-CoA + H2O (R04749, EC 4.2.1.17). Catalysed by 3-hydroxyacyl-CoA dehydrogenase / enoyl-CoA hydratase / 3-hydroxybutyryl-CoA epimerase: GH975_06645; 3-hydroxyacyl-CoA dehydrogenase / enoyl-CoA hydratase / 3-hydroxybutyryl-CoA epimerase / enoyl-CoA isomerase: fadB.
23. (S)-Hydroxyhexanoyl-CoA <=> 3-Oxohexanoyl-CoA. (S)-Hydroxyhexanoyl-CoA + NAD+ <=> 3-Oxohexanoyl-CoA + NADH + H+ (R04748, EC 1.1.1.35). Catalysed by 3-hydroxyacyl-CoA dehydrogenase / enoyl-CoA hydratase / 3-hydroxybutyryl-CoA epimerase: GH975_06645; 3-hydroxyacyl-CoA dehydrogenase / enoyl-CoA hydratase / 3-hydroxybutyryl-CoA epimerase / enoyl-CoA isomerase: fadB.
24. 3-Oxohexanoyl-CoA <=> Butanoyl-CoA + Acetyl-CoA. Acetyl-CoA + Butanoyl-CoA <=> CoA + 3-Oxohexanoyl-CoA (R01177, EC 2.3.1.9). Catalysed by acetyl-CoA C-acetyltransferase: GH975_06650, GH975_07335, GH975_08085.
25. Butanoyl-CoA <=> Crotonoyl-CoA. Butanoyl-CoA + FAD <=> FADH2 + Crotonoyl-CoA (R01175, EC 1.3.99.-). Catalysed by acyl-CoA dehydrogenase: GH975_06640.
26. Crotonoyl-CoA <=> (S)-3-Hydroxybutanoyl-CoA. (S)-3-Hydroxybutanoyl-CoA <=> Crotonoyl-CoA + H2O (R03026, EC 4.2.1.17). Catalysed by 3-hydroxyacyl-CoA dehydrogenase / enoyl-CoA hydratase / 3-hydroxybutyryl-CoA epimerase: GH975_06645; 3-hydroxyacyl-CoA dehydrogenase / enoyl-CoA hydratase / 3-hydroxybutyryl-CoA epimerase / enoyl-CoA isomerase: fadB.
27. (S)-3-Hydroxybutanoyl-CoA <=> Acetoacetyl-CoA. (S)-3-Hydroxybutanoyl-CoA + NAD+ <=> Acetoacetyl-CoA + NADH + H+ (R01975, EC 1.1.1.35). Catalysed by 3-hydroxyacyl-CoA dehydrogenase / enoyl-CoA hydratase / 3-hydroxybutyryl-CoA epimerase: GH975_06645; 3-hydroxyacyl-CoA dehydrogenase / enoyl-CoA hydratase / 3-hydroxybutyryl-CoA epimerase / enoyl-CoA isomerase: fadB.
28. Acetoacetyl-CoA <=> Acetyl-CoA. 2 Acetyl-CoA <=> CoA + Acetoacetyl-CoA (R00238, EC 2.3.1.9). Catalysed by acetyl-CoA C-acetyltransferase: GH975_06650, GH975_07335, GH975_08085.

[Tetrahydrofolate biosynthesis, GTP => THF (module M00126, partly present)]
1. GTP <=> Formamidopyrimidine nucleoside triphosphate. Reaction R00428 (folE), as in step 1 of module M00988.
2. Formamidopyrimidine nucleoside triphosphate <=> 2,5-Diaminopyrimidine nucleoside triphosphate. Reaction R05046 (folE), as in step 2 of module M00988.
3. 2,5-Diaminopyrimidine nucleoside triphosphate <=> 2,5-Diamino-6-(5'-triphosphoryl-3',4'-trihydroxy-2'-oxopentyl)-amino-4-oxopyrimidine. Reaction R05048 (folE), as in step 3 of module M00988.
4. 2,5-Diamino-6-(5'-triphosphoryl-3',4'-trihydroxy-2'-oxopentyl)-amino-4-oxopyrimidine <=> 7,8-Dihydroneopterin 3'-triphosphate. Reaction R04639 (folE), as in step 4 of module M00988.
5. 7,8-Dihydroneopterin 3'-triphosphate <=> Dihydroneopterin phosphate. Reaction R04638. No gene is listed for this step.
6. Dihydroneopterin phosphate <=> 7,8-Dihydroneopterin. Reaction R04621. No gene is listed for this step.
7. 7,8-Dihydroneopterin <=> 6-(Hydroxymethyl)-7,8-dihydropterin. 7,8-Dihydroneopterin <=> Glycolaldehyde + 6-(Hydroxymethyl)-7,8-dihydropterin (R03504, EC 4.1.2.25). Catalysed by 7,8-dihydroneopterin aldolase/epimerase/oxygenase: folB (GH975_11285).
8. 6-(Hydroxymethyl)-7,8-dihydropterin <=> 6-Hydroxymethyl-7,8-dihydropterin diphosphate. ATP + 6-(Hydroxymethyl)-7,8-dihydropterin <=> AMP + 6-Hydroxymethyl-7,8-dihydropterin diphosphate (R03503, EC 2.7.6.3). Catalysed by 2-amino-4-hydroxy-6-hydroxymethyldihydropteridine diphosphokinase: folK (GH975_11035).
9. From the product of step 7: 6-(Hydroxymethyl)-7,8-dihydropterin <=> Dihydropteroate. 6-(Hydroxymethyl)-7,8-dihydropterin + 4-Aminobenzoate <=> Dihydropteroate + H2O (R03066, EC 2.5.1.15). Catalysed by dihydropteroate synthase: folP (GH975_02315).
10. From the product of step 8: 6-Hydroxymethyl-7,8-dihydropterin diphosphate <=> Dihydropteroate. 6-Hydroxymethyl-7,8-dihydropterin diphosphate + 4-Aminobenzoate <=> Diphosphate + Dihydropteroate (R03067, EC 2.5.1.15). Catalysed by dihydropteroate synthase: folP.
11. Dihydropteroate <=> Dihydrofolate. ATP + Dihydropteroate + L-Glutamate <=> ADP + Orthophosphate + Dihydrofolate (R02237, EC 6.3.2.12, 6.3.2.17). Catalysed by dihydrofolate synthase / folylpolyglutamate synthase: GH975_03815.
12. Dihydrofolate <=> Tetrahydrofolate. Tetrahydrofolate + NAD+ <=> Dihydrofolate + NADH + H+ (R00936, EC 1.5.1.3). Catalysed by dihydrofolate reductase: GH975_00445; dihydromonapterin reductase / dihydrofolate reductase: GH975_03875. Alternatively: Tetrahydrofolate + NADP+ <=> Dihydrofolate + NADPH + H+ (R00939, EC 1.5.1.3). Catalysed by dihydrofolate reductase: GH975_00445; dihydromonapterin reductase / dihydrofolate reductase: GH975_03875.

[Pentose phosphate pathway (Pentose phosphate cycle) (module M00004, partly present)]
1. beta-D-Glucose 6-phosphate <=> D-Glucono-1,5-lactone 6-phosphate. Reaction R02736 (zwf), as in step 1 of module M00008. Alternatively: beta-D-Glucose 6-phosphate + NAD+ <=> D-Glucono-1,5-lactone 6-phosphate + NADH + H+ (R10907, EC 1.1.1.363). Catalysed by glucose-6-phosphate 1-dehydrogenase: zwf.
2. D-Glucono-1,5-lactone 6-phosphate <=> 6-Phospho-D-gluconate. Reaction R02035 (pgl), as in step 2 of module M00008.
3. 6-Phospho-D-gluconate <=> D-Ribulose 5-phosphate. Reaction R01528 or R10221. No gene is listed for this step.
4. D-Ribulose 5-phosphate <=> D-Xylulose 5-phosphate. Reaction R01529 (GH975_11230), as in step 4 of module M00007.
5. From the product of step 3: D-Ribulose 5-phosphate <=> D-Ribose 5-phosphate. Reaction R01056 (rpiA), as in step 5 of module M00007.
6. D-Ribose 5-phosphate + D-Xylulose 5-phosphate <=> Sedoheptulose 7-phosphate + D-Glyceraldehyde 3-phosphate. Reaction R01641 (tkt, GH975_02605, GH975_02615, GH975_02620), as in step 3 of module M00007.
7. Sedoheptulose 7-phosphate + D-Glyceraldehyde 3-phosphate <=> D-Erythrose 4-phosphate + D-Fructose 6-phosphate. Reaction R08575 (tal), as in step 2 of module M00007.
8. D-Erythrose 4-phosphate + D-Xylulose 5-phosphate <=> D-Fructose 6-phosphate + D-Glyceraldehyde 3-phosphate. Reaction R01067 (tkt, GH975_02605, GH975_02615, GH975_02620), as in step 1 of module M00007.
9. D-Fructose 6-phosphate <=> alpha-D-Glucose 6-phosphate. Reaction R13199 (GH975_04695), as in step 2 of module M00001.
10. alpha-D-Glucose 6-phosphate <=> beta-D-Glucose 6-phosphate (R02739, EC 5.3.1.9). Catalysed by glucose-6-phosphate isomerase: GH975_04695.

[KDO2-lipid A biosynthesis, Raetz pathway, LpxL-LpxM type (module M00060, partly present)]
1. UDP-N-acetyl-alpha-D-glucosamine <=> UDP-3-O-(3-hydroxytetradecanoyl)-N-acetylglucosamine. (3R)-3-Hydroxytetradecanoyl-[acyl-carrier protein] + UDP-N-acetyl-alpha-D-glucosamine <=> Acyl-carrier protein + UDP-3-O-(3-hydroxytetradecanoyl)-N-acetylglucosamine (R04567, EC 2.3.1.129). Catalysed by UDP-N-acetylglucosamine acyltransferase: lpxA (GH975_05005).
2. UDP-3-O-(3-hydroxytetradecanoyl)-N-acetylglucosamine <=> UDP-3-O-(3-hydroxytetradecanoyl)-D-glucosamine. UDP-3-O-(3-hydroxytetradecanoyl)-N-acetylglucosamine + H2O <=> UDP-3-O-(3-hydroxytetradecanoyl)-D-glucosamine + Acetate (R04587, EC 3.5.1.108). Catalysed by UDP-3-O-[3-hydroxymyristoyl] N-acetylglucosamine deacetylase: GH975_10300.
3. UDP-3-O-(3-hydroxytetradecanoyl)-D-glucosamine <=> UDP-2,3-bis(3-hydroxytetradecanoyl)glucosamine. UDP-3-O-(3-hydroxytetradecanoyl)-D-glucosamine + (3R)-3-Hydroxytetradecanoyl-[acyl-carrier protein] <=> UDP-2,3-bis(3-hydroxytetradecanoyl)glucosamine + Acyl-carrier protein (R04550, EC 2.3.1.191). Catalysed by UDP-3-O-[3-hydroxymyristoyl] glucosamine N-acyltransferase: lpxD (GH975_04995).
4. UDP-2,3-bis(3-hydroxytetradecanoyl)glucosamine <=> Lipid X. UDP-2,3-bis(3-hydroxytetradecanoyl)glucosamine + H2O <=> UMP + Lipid X (R04549, EC 3.6.1.54). Catalysed by UDP-2,3-diacylglucosamine hydrolase: GH975_06875.
5. UDP-2,3-bis(3-hydroxytetradecanoyl)glucosamine + Lipid X <=> Lipid A disaccharide. UDP-2,3-bis(3-hydroxytetradecanoyl)glucosamine + Lipid X <=> UDP + Lipid A disaccharide (R04606, EC 2.4.1.182). Catalysed by lipid-A-disaccharide synthase: lpxB (GH975_05010).
6. Lipid A disaccharide <=> 2,3,2'3'-Tetrakis(3-hydroxytetradecanoyl)-D-glucosaminyl-1,6-beta-D-glucosamine 1,4'-bisphosphate. ATP + Lipid A disaccharide <=> ADP + 2,3,2'3'-Tetrakis(3-hydroxytetradecanoyl)-D-glucosaminyl-1,6-beta-D-glucosamine 1,4'-bisphosphate (R04657, EC 2.7.1.130). Catalysed by tetraacyldisaccharide 4'-kinase: GH975_04265.
7. 2,3,2'3'-Tetrakis(3-hydroxytetradecanoyl)-D-glucosaminyl-1,6-beta-D-glucosamine 1,4'-bisphosphate <=> 3-Deoxy-D-manno-octulosonyl-lipid IV(A). 2,3,2'3'-Tetrakis(3-hydroxytetradecanoyl)-D-glucosaminyl-1,6-beta-D-glucosamine 1,4'-bisphosphate + CMP-3-deoxy-D-manno-octulosonate <=> 3-Deoxy-D-manno-octulosonyl-lipid IV(A) + CMP (R04658, EC 2.4.99.12). Catalysed by 3-deoxy-D-manno-octulosonic-acid transferase: GH975_00340.
8. 3-Deoxy-D-manno-octulosonyl-lipid IV(A) <=> KDO2-lipid IVA. 3-Deoxy-D-manno-octulosonyl-lipid IV(A) + CMP-3-deoxy-D-manno-octulosonate <=> KDO2-lipid IVA + CMP (R05074, EC 2.4.99.13). Catalysed by 3-deoxy-D-manno-octulosonic-acid transferase: GH975_00340.
9. KDO2-lipid IVA <=> Lauroyl-KDO2-lipid IV(A). Dodecanoyl-[acyl-carrier protein] + KDO2-lipid IVA <=> Lauroyl-KDO2-lipid IV(A) + Acyl-carrier protein (R05146, EC 2.3.1.241). Catalysed by Kdo2-lipid IVA lauroyltransferase/acyltransferase: GH975_00365, GH975_00705.
10. Lauroyl-KDO2-lipid IV(A) <=> KDO2-lipid A. Reaction R05075. No gene is listed for this step.

[Methionine biosynthesis, aspartate => homoserine => methionine (module M00017, partly present)]
1. L-Aspartate <=> 4-Phospho-L-aspartate. Reaction R00480 (GH975_08875), as in step 1 of module M00016.
2. 4-Phospho-L-aspartate <=> L-Aspartate 4-semialdehyde. Reaction R02291 (asd), as in step 2 of module M00016.
3. L-Aspartate 4-semialdehyde <=> L-Homoserine. Reaction R01773 (GH975_09460), as in step 3 of module M00018. Alternatively: Reaction R01775 (GH975_09460), as in step 3 of module M00018.
4. L-Homoserine <=> O-Succinyl-L-homoserine. Succinyl-CoA + L-Homoserine <=> CoA + O-Succinyl-L-homoserine (R01777, EC 2.3.1.46). Catalysed by homoserine O-acetyltransferase/O-succinyltransferase: GH975_01100.
5. O-Succinyl-L-homoserine <=> L-Cystathionine. Reaction R03260. No gene is listed for this step.
6. From the product of step 3: L-Homoserine <=> O-Phospho-L-homoserine. Reaction R01771 (GH975_00850), as in step 4 of module M00018.
7. O-Phospho-L-homoserine <=> L-Cystathionine. Reaction R13363. No gene is listed for this step.
